One subsystem of Path2Models BMID000000142562, a genome-scale metabolic model of Mycoplasma genitalium M6282: 34 reactions and 21 genes.
The model assigns no subsystems; reactions are grouped by the KEGG pathway of their KEGG reaction, so a group may be only a fragment of its pathway. Arrows are two-way because the pipeline did not curate directions.

1. ATP:pyruvate 2-O-phosphotransferase, EC 2.7.1.40
   pyruvate + ATP ⇌ H(+) + ADP + phosphoenolpyruvate  (intracellular)
   Genes: CM3_01365

2. GTP:pyruvate 2-O-phosphotransferase, EC 2.7.1.40
   H(+) + pyruvate + GTP ⇌ H(+) + GDP(2-) + phosphoenolpyruvate  (intracellular)
   Genes: CM3_01365

3. 2'-Deoxyguanosine 5'-diphosphate:oxidized-thioredoxin 2'-oxidoreductase, EC 1.17.4.1
   thioredoxin + GDP(2-) ⇌ thioredoxin disulfide + H2O + dGDP  (intracellular)
   Genes: CM3_01455 or CM3_01465

4. ATP:dGMP phosphotransferase, EC 2.7.4.12, 2.7.4.8
   dGDP + ADP ⇌ ATP + dGMP(2-)  (intracellular)
   Genes: CM3_00665

5. dGTP:pyruvate 2-O-phosphotransferase, EC 2.7.1.40
   pyruvate + dGTP(3-) ⇌ H(+) + dGDP + phosphoenolpyruvate  (intracellular)
   Genes: CM3_01365

6. ATP:dGDP phosphotransferase, EC 2.7.4.6
   H(+) + ATP + dGDP ⇌ dGTP(3-) + ADP  (intracellular)
   Genes: CM3_01365

7. Deoxyguanosine 5'-triphosphate:DNA deoxynucleotidyltransferase (DNA-directed), EC 2.7.7.7
   diphosphate(3-) + DNA ⇌ dGTP(3-) + DNA  (intracellular)
   Genes: CM3_00005 or CM3_00035 or CM3_00165 or CM3_01660 or CM3_01665 or CM3_01995 or CM3_02610

8. Deoxyadenosine 5'-triphosphate:DNA deoxynucleotidyltransferase (DNA-directed), EC 2.7.7.7
   diphosphate(3-) + DNA ⇌ dATP + DNA  (intracellular)
   Genes: CM3_00005 or CM3_00035 or CM3_00165 or CM3_01660 or CM3_01665 or CM3_01995 or CM3_02610

9. dATP:pyruvate 2-O-phosphotransferase, EC 2.7.1.40
   pyruvate + dATP ⇌ H(+) + dADP + phosphoenolpyruvate  (intracellular)
   Genes: CM3_01365

10. 2'-Deoxyadenosine 5'-diphosphate:oxidized-thioredoxin 2'-oxidoreductase, EC 1.17.4.1
   thioredoxin + ADP ⇌ thioredoxin disulfide + H2O + dADP  (intracellular)
   Genes: CM3_01455 or CM3_01465

11. ATP:dAMP phosphotransferase, EC 2.7.4.11, 2.7.4.3
   dADP + ADP ⇌ ATP + dAMP  (intracellular)
   Genes: CM3_01060

12. ATP:dADP phosphotransferase, EC 2.7.4.6
   ATP + dADP ⇌ dATP + ADP  (intracellular)
   Genes: CM3_01365

13. ATP:GMP phosphotransferase, EC 2.7.4.8
   H(+) + GMP(3-) + ATP ⇌ GDP(2-) + ADP  (intracellular)
   Genes: CM3_00665

14. ATP:GDP phosphotransferase, EC 2.7.4.6, 2.7.4.8
   H(+) + GTP + ADP ⇌ ATP + GDP(2-)  (intracellular)
   Genes: CM3_01365

15. ATP:D-ribose-5-phosphate diphosphotransferase, EC 2.7.6.1
   H(+) + AMP + 5-phosphoribosyl diphosphate ⇌ ATP + D-ribose 5-phosphate  (intracellular)
   Genes: CM3_00335

16. 5'-Inosinate phosphoribohydrolase, EC 3.2.2.12
   hypoxanthine + D-ribose 5-phosphate ⇌ IMP(2-) + H2O  (intracellular)
   Genes: CM3_02825

17. IMP:diphosphate phospho-D-ribosyltransferase, EC 2.4.2.8
   hypoxanthine + 5-phosphoribosyl diphosphate ⇌ diphosphate(3-) + IMP(2-)  (intracellular)
   Genes: CM3_02825

18. ATP:polynucleotide adenylyltransferase, EC 2.7.7.19, 2.7.7.48, 2.7.7.6
   ATP + A 3'-phosphopolynucleotide ⇌ diphosphate(3-) + A 3'-phosphopolynucleotide  (intracellular)
   Genes: CM3_00115 or CM3_01090 or CM3_02155 or CM3_02160

19. GTP:RNA guanylyltransferase (DNA-directed), EC 2.7.7.48, 2.7.7.6
   A 3'-phosphopolynucleotide + GTP ⇌ diphosphate(3-) + A 3'-phosphopolynucleotide  (intracellular)
   Genes: CM3_00115 or CM3_01090 or CM3_02155 or CM3_02160

20. AMP:diphosphate phospho-D-ribosyltransferase, EC 2.4.2.7, 2.4.2.8
   adenine + 5-phosphoribosyl diphosphate ⇌ diphosphate(3-) + AMP  (intracellular)
   Genes: CM3_01750

21. XMP:pyrophosphate phosphoribosyltransferase, EC 2.4.2.22, 2.4.2.8
   9H-xanthine + 5-phosphoribosyl diphosphate ⇌ diphosphate(3-) + 5'-xanthylate(2-)  (intracellular)
   Genes: CM3_02825

22. GMP:diphosphate 5-phospho-alpha-D-ribosyltransferase, EC 2.4.2.22, 2.4.2.7, 2.4.2.8
   guanine + 5-phosphoribosyl diphosphate ⇌ diphosphate(3-) + GMP(3-)  (intracellular)
   Genes: CM3_02825 or CM3_01750

23. 1-(5'-Phosphoribosyl)-5-amino-4-imidazolecarboxamide:pyrophosphate phosphoribosyltransferase, EC 2.4.2.7
   5-phosphoribosyl diphosphate + 5-amino-4-imidazolecarboxyamide ⇌ diphosphate(3-) + 5-amino-1-(5-phospho-D-ribosyl)imidazole-4-carboxamide(2-)  (intracellular)
   Genes: CM3_01750

24. ATP:AMP phosphotransferase, EC 2.7.4.3
   AMP + ATP ⇌ 2 ADP  (intracellular)
   Genes: CM3_01060

25. Deoxyinosine:orthophosphate ribosyltransferase, EC 2.4.2.1, 2.4.2.4
   hypoxanthine + 2-deoxy-alpha-D-ribose 1-phosphate(2-) ⇌ phosphate + 2'-deoxyinosine  (intracellular)
   Genes: CM3_00280

26. Adenosine:phosphate alpha-D-ribosyltransferase, EC 2.4.2.1, 2.4.2.28
   adenosine + phosphate ⇌ adenine + alpha-D-ribose 1-phosphate(2-)  (intracellular)
   Genes: CM3_00280

27. Deoxyadenosine:orthophosphate ribosyltransferase, EC 2.4.2.1, 2.4.2.4
   adenine + 2-deoxy-alpha-D-ribose 1-phosphate(2-) ⇌ 2'-deoxyadenosine + phosphate  (intracellular)
   Genes: CM3_00280

28. Adenosine ribohydrolase, EC 3.2.2.1, 3.2.2.7, 3.2.2.8
   H2O + adenosine ⇌ adenine + beta-D-ribose  (intracellular)
   Genes: CM3_00280

29. Xanthosine:orthophosphate ribosyltransferase, EC 2.4.2.-, 2.4.2.1
   9H-xanthine + alpha-D-ribose 1-phosphate(2-) ⇌ xanthosine + phosphate  (intracellular)
   Genes: CM3_00280

30. inosine:phosphate alpha-D-ribosyltransferase, EC 2.4.2.1, 2.4.2.15, 2.4.2.44
   hypoxanthine + alpha-D-ribose 1-phosphate(2-) ⇌ inosine + phosphate  (intracellular)
   Genes: CM3_00280

31. guanosine:phosphate alpha-D-ribosyltransferase, EC 2.4.2.1, 2.4.2.15
   guanine + alpha-D-ribose 1-phosphate(2-) ⇌ guanosine + phosphate  (intracellular)
   Genes: CM3_00280

32. Deoxyguanosine:orthophosphate ribosyltransferase, EC 2.4.2.1, 2.4.2.4
   guanine + 2-deoxy-alpha-D-ribose 1-phosphate(2-) ⇌ 2'-deoxyguanosine + phosphate  (intracellular)
   Genes: CM3_00280

33. ATP:GTP 3'-diphosphotransferase, EC 2.7.6.5
   H(+) + AMP + guanosine 3'-diphosphate 5'-triphosphate ⇌ ATP + GTP  (intracellular)
   Genes: CM3_01760

34. ATP:ADP phosphatransferase, EC 2.4.2.12, 2.7.4.6, 3.6.4.10
   ATP + ADP ⇌ ATP + ADP  (intracellular)
   Genes: CM3_01365

Subsystem: Purine metabolism